One subsystem of TK_10_Zielinski_2017_core (PhysiCelldFBA/dfba_sbml_models), a genome-scale metabolic model of Homo sapiens: 4 reactions and 5 genes.
The model file names no subsystems; reactions are grouped by the subsystem or pathway that their identifiers have in BiGG, VMH, KEGG or MetaCyc, so a group may be only a fragment of its pathway.

reaction | equation | compartment | EC | gene rule | PMID
phosphoglycerate dehydrogenase | 3-Phospho-D-glycerate + NAD+ → 3-Phosphohydroxypyruvate + H+ + NADH | cytosol | 1.1.1.95 | PHGDH | -
Phosphoserine transaminase | 3-Phosphohydroxypyruvate + L-Glutamate → 2-Oxoglutarate + H+ + O-Phospho-L-serine | cytosol | 2.6.1.52 | PSAT1 or PSAT1 | -
PSP L | H+ + H2O + O-Phospho-L-serine → Phosphate + L-Serine | cytosol | 3.1.3.3 | PSPHP1 or PSPH | -
glycine hydroxymethyltransferase, reversible | L-Serine + 5,6,7,8-Tetrahydrofolate ⇌ Glycine + H2O + 5,10-Methylenetetrahydrofolate | cytosol | 2.1.2.1 | SHMT1 or SHMT1 | -

Genes: SHMT1, PHGDH, PSAT1, PSPHP1, PSPH

Subsystem: Glycine and Serine Metabolism